Lipopolysaccharide biosynthesis - Rhodopseudomonas palustris HaA2
KEGG pathway rpb00540
Organism: Rhodopseudomonas palustris HaA2 (Prokaryotes > Bacteria > Alphaproteobacteria > Rhodopseudomonas)
Derived from the reference map by orthology, which does not show that the pathway is active here.
Class: Metabolism > Glycan biosynthesis and metabolism

Lipopolysaccharide (LPS) is the major component of the outer membrane of Gram-negative bacteria consisting of three domains: a hydrophobic anchor called lipid A, a non-repeating core oligosaccharide (OS) and a repetitive glycan polymer called O-antigen or O-polysaccharide (O-PS). The enzymes for the biosynthesis of lipid A are well conserved among Gram-negative bacterial species. The core OS connecting lipid A with O-antigen is divided into inner and outer parts. Five core types, K-12 and R1-R4, are identified in Escherichia coli, with the common inner part composed of Kdo (ketodeoxyoctulosonic acid) and Hep (heptose) residues and the outer part made of various sugar residues. O-antigen is the most variable part used for serotyping of pathogenic Escherichia coli, where about 170 types are known. All three domains are involved in toxicity, pathogenicity, antimicrobial resistance and other activities.

## KDO2-lipid A biosynthesis, Raetz pathway, LpxL-LpxM type (module M00060, partly present)
1) UDP-N-acetyl-alpha-D-glucosamine => UDP-3-O-(3-hydroxytetradecanoyl)-N-acetylglucosamine. (3R)-3-Hydroxytetradecanoyl-[acyl-carrier protein] + UDP-N-acetyl-alpha-D-glucosamine <=> Acyl-carrier protein + UDP-3-O-(3-hydroxytetradecanoyl)-N-acetylglucosamine (R04567, EC 2.3.1.129). Catalysed by UDP-N-acetylglucosamine acyltransferase: RPB_2817.
2) UDP-3-O-(3-hydroxytetradecanoyl)-N-acetylglucosamine => UDP-3-O-(3-hydroxytetradecanoyl)-D-glucosamine. UDP-3-O-(3-hydroxytetradecanoyl)-N-acetylglucosamine + H2O <=> UDP-3-O-(3-hydroxytetradecanoyl)-D-glucosamine + Acetate (R04587, EC 3.5.1.108). Catalysed by UDP-3-O-[3-hydroxymyristoyl] N-acetylglucosamine deacetylase: RPB_2005.
3) UDP-3-O-(3-hydroxytetradecanoyl)-D-glucosamine => UDP-2,3-bis(3-hydroxytetradecanoyl)glucosamine. UDP-3-O-(3-hydroxytetradecanoyl)-D-glucosamine + (3R)-3-Hydroxytetradecanoyl-[acyl-carrier protein] <=> UDP-2,3-bis(3-hydroxytetradecanoyl)glucosamine + Acyl-carrier protein (R04550, EC 2.3.1.191). Catalysed by UDP-3-O-[3-hydroxymyristoyl] glucosamine N-acyltransferase: RPB_2819.
4) UDP-2,3-bis(3-hydroxytetradecanoyl)glucosamine => Lipid X. UDP-2,3-bis(3-hydroxytetradecanoyl)glucosamine + H2O <=> UMP + Lipid X (R04549, EC 3.6.1.54). Catalysed by UDP-2,3-diacylglucosamine hydrolase: RPB_2816.
5) UDP-2,3-bis(3-hydroxytetradecanoyl)glucosamine + Lipid X => Lipid A disaccharide. UDP-2,3-bis(3-hydroxytetradecanoyl)glucosamine + Lipid X <=> UDP + Lipid A disaccharide (R04606, EC 2.4.1.182). Catalysed by lipid-A-disaccharide synthase: RPB_2815.
6) Lipid A disaccharide => 2,3,2'3'-Tetrakis(3-hydroxytetradecanoyl)-D-glucosaminyl-1,6-beta-D-glucosamine 1,4'-bisphosphate. ATP + Lipid A disaccharide <=> ADP + 2,3,2'3'-Tetrakis(3-hydroxytetradecanoyl)-D-glucosaminyl-1,6-beta-D-glucosamine 1,4'-bisphosphate (R04657, EC 2.7.1.130). Catalysed by tetraacyldisaccharide 4'-kinase: RPB_1856.
7) 2,3,2'3'-Tetrakis(3-hydroxytetradecanoyl)-D-glucosaminyl-1,6-beta-D-glucosamine 1,4'-bisphosphate => 3-Deoxy-D-manno-octulosonyl-lipid IV(A). 2,3,2'3'-Tetrakis(3-hydroxytetradecanoyl)-D-glucosaminyl-1,6-beta-D-glucosamine 1,4'-bisphosphate + CMP-3-deoxy-D-manno-octulosonate <=> 3-Deoxy-D-manno-octulosonyl-lipid IV(A) + CMP (R04658, EC 2.4.99.12). Catalysed by 3-deoxy-D-manno-octulosonic-acid transferase: RPB_1855.
8) 3-Deoxy-D-manno-octulosonyl-lipid IV(A) => KDO2-lipid IVA. 3-Deoxy-D-manno-octulosonyl-lipid IV(A) + CMP-3-deoxy-D-manno-octulosonate <=> KDO2-lipid IVA + CMP (R05074, EC 2.4.99.13). Catalysed by 3-deoxy-D-manno-octulosonic-acid transferase: RPB_1855.
9) KDO2-lipid IVA => Lauroyl-KDO2-lipid IV(A). Dodecanoyl-[acyl-carrier protein] + KDO2-lipid IVA <=> Lauroyl-KDO2-lipid IV(A) + Acyl-carrier protein (R05146, EC 2.3.1.241). Catalysed by Kdo2-lipid IVA lauroyltransferase/acyltransferase: RPB_3358.
10) Lauroyl-KDO2-lipid IV(A) => KDO2-lipid A. Reaction R05075. No gene is listed for this step.

## Further reactions
  Octadecanoyl-[acyl-carrier protein] + H. pylori KDO2-lipid IVA <=> Stearoyl-KDO2-lipid IVA + Acyl-carrier protein (R12193, EC 2.3.1.-). Catalysed by Kdo2-lipid IVA lauroyltransferase/acyltransferase: RPB_3358.
  3-Deoxy-D-manno-octulosonyl-lipid IV(A) + CMP-3-deoxy-D-manno-octulosonate <=> Di[3-deoxy-D-manno-octulosonyl]-lipid IV(A) + CMP (R06285, EC 2.4.99.13). Catalysed by 3-deoxy-D-manno-octulosonic-acid transferase: RPB_1855.

## Other genes on the map
  RPB_1598: Lipopolysaccharide heptosyltransferase I [K02841; EC 2.4.99.23]
  RPB_1601: Lipopolysaccharide heptosyltransferase II [K02843; EC 2.4.99.24]
  RPB_2925: Glycosyl transferase, group 1 [K02844; EC 2.4.1.-]
  RPB_4237: Glycosyl transferase, group 1 [K02844; EC 2.4.1.-]
